Saccharomyces cerevisiae-M-839.6428285154682 (SandraCastilloPriego/CarveFungi): Phenylalanine metabolism
Organism: Saccharomyces cerevisiae
6 reactions and 8 genes.
The model file names no subsystems; reactions are grouped by the subsystem or pathway that their identifiers have in BiGG, VMH, KEGG or MetaCyc, so a group may be only a fragment of its pathway.

- L-glutamate + keto-phenylpyruvate <-> 2-oxoglutarate + L-phenylalanine zwitterion in the cytosol. L-Phenylalanine:2-oxoglutarate aminotransferase (2.6.1.1|2.6.1.5|2.6.1.9|2.6.1.57), encoded by NP_012150.1 or NP_011313.1 or NP_013127.2.
- L-phenylalanine zwitterion -> trans-cinnamate(1-) + ammonium in the cytosol. L-phenylalanine ammonia-lyase (trans-cinnamate-forming) (4.3.1.24|4.3.1.25), no gene assigned.
- trans-cinnamate(1-) + 2 H2O + NAD(1-) -> acetate + benzoate(1-) + 2 H+ + NADH(2-) in the cytosol. trans-cinnamate beta-oxidation, three-step reaction (addition of water, oxidation, cleavage) (4.2.1.17|1.1.1.35|2.3.1.169, encoded by NP_012106.1.
- benzoate(1-) + H+ + NADPH(4-) + dioxygen -> H2O + NADP(3-) + salicylate in the cytosol. benzoate.NADPH:oxygen oxidoreductase (2-hydroxylating) (1.14.13.-), no gene assigned.
- L-glutamate + keto-phenylpyruvate <-> 2-oxoglutarate + L-phenylalanine zwitterion in the mitochondrion. L-Phenylalanine:2-oxoglutarate aminotransferase (2.6.1.1|2.6.1.5|2.6.1.9|2.6.1.57), encoded by NP_013243.1 or NP_012816.1.
- acetyl-CoA(4-) + D-phenylalanine <-> coenzyme A(4-) + N-acetyl-D-phenylalanine in the cytosol. D-phenylalanine N-acetyltransferase (EC 2.3.1.36), encoded by NP_015519.1 or NP_010848.1.

Genes: NP_012150.1, NP_011313.1, NP_013127.2, NP_013243.1, NP_012816.1, NP_012106.1, NP_015519.1, NP_010848.1